Inositol phosphate metabolism in Lacticaseibacillus rhamnosus
Subsystem of Lactobacillus rhamnosus strain 319_LRHA (Tjmoutinho/Lactobacillus), a genome-scale metabolic model of Lacticaseibacillus rhamnosus. It holds 6 reactions and 6 genes.
The model file names no subsystems; reactions are grouped by the subsystem or pathway that their identifiers have in BiGG, VMH, KEGG or MetaCyc, so a group may be only a fragment of its pathway.

1. 1D-myo-Inositol 1-phosphate phosphohydrolase (rxn00881_c), EC 3.1.3.25
   H2O + Inositol 1-phosphate → Phosphate + L-Inositol  (cytosol)
   Genes: 47715__SBML_DOTiSBML_DOT__peg_._1648

2. ATP:1D-myo-inositol-1,3,4,6-tetrakisphosphate 5-phosphotransferase (rxn02489_c), EC 2.7.1.140
   ATP + Inositol 1,3,4,6-tetrakisphosphate ⇌ ADP + Inositol 1,3,4,5,6-pentakisphosphate  (cytosol)
   Genes: 47715__SBML_DOTiSBML_DOT__peg_._1336 or 47715__SBML_DOTiSBML_DOT__peg_._842

3. 1D-myo-Inositol 4-phosphate phosphohydrolase (rxn00882_c), EC 3.1.3.25
   H2O + Inositol 4-phosphate → Phosphate + L-Inositol  (cytosol)
   Genes: 47715__SBML_DOTiSBML_DOT__peg_._1648

4. 2,4,6/3,5-Pentahydroxycyclohexanone hydro-lyase (rxn02007_c), EC 4.2.1.44
   2-Inosose → H2O + DKDI  (cytosol)
   Genes: 47715__SBML_DOTiSBML_DOT__peg_._495

5. 3D-(3,5/4)-Trihydroxycyclohexane-1,2-dione acylhydrolase (decyclizing) (rxn12147_c), EC 3.7.1.-, 3.7.1.22
   H2O + DKDI → H+ + 5-Deoxy glucuronic acid  (cytosol)
   Genes: 47715__SBML_DOTiSBML_DOT__peg_._498

6. 5-Deoxy-glucuranate isomerase (rxn12146_c), EC 5.3.1.-
   5-Deoxy glucuronic acid ⇌ DKH  (cytosol)
   Genes: 47715__SBML_DOTiSBML_DOT__peg_._500

Genes: 47715__SBML_DOTiSBML_DOT__peg_._1648, 47715__SBML_DOTiSBML_DOT__peg_._1336, 47715__SBML_DOTiSBML_DOT__peg_._842, 47715__SBML_DOTiSBML_DOT__peg_._500, 47715__SBML_DOTiSBML_DOT__peg_._495, 47715__SBML_DOTiSBML_DOT__peg_._498